Fatty Acid Degradation in Bacillus clausii KSM K16
Subsystem of EMBL GEMs Bacillus clausii KSM K16, a genome-scale metabolic model of Bacillus clausii KSM K16. It holds 3 reactions and 8 genes.
The model file names no subsystems; reactions are grouped by the subsystem or pathway that their identifiers have in BiGG, VMH, KEGG or MetaCyc, so a group may be only a fragment of its pathway.

1. Acyl-CoA dehydrogenase (butanoyl-CoA) (ACOAD1), EC 1.3.99.2
   Crotonoyl-CoA + H+ + NADH => Butanoyl-CoA + NAD+  (cytosol)
   Genes: SR921_RS07625 or WP_011246942.1 or WP_011247830.1 or WP_011248723.1

2. Acyl-CoA dehydrogenase (hexanoyl-CoA) (ACOAD2), EC 1.3.1.44
   H+ + Trans-Hex-2-enoyl-CoA + NADH => Hexanoyl-CoA (n-C6:0CoA) + NAD+  (cytosol)
   Genes: WP_011248723.1

3. Fatty acid  CoA ligase  tetradecanoate (FACOAL140)
   ATP + CoA + Tetradecanoate (n-C14:0) => AMP + Diphosphate + Tetradecanoyl-CoA (n-C14:0CoA)  (cytosol)
   Genes: WP_011247516.1 or WP_011248456.1 or WP_041824353.1 or WP_081427553.1

Genes: SR921_RS07625, WP_011246942.1, WP_011247830.1, WP_011248723.1, WP_011247516.1, WP_011248456.1, WP_041824353.1, WP_081427553.1